Organism: Mus musculus
Category: Metabolite Pathway / Metabolic

Summary:
A triglyceride (TG, triacylglycerol, TAG, or triacylglyceride) is an ester derived from glycerol and three fatty acids. Triglycerides are the main constituents of body fat in humans and other animals, as well as vegetable fat. They are also present in the blood to enable the bidirectional transference of adipose fat and blood glucose from the liver, and are a major component of human skin oils. (Wikipedia) De novo biosynthesis of triglycerides is also known as the phosphatidic acid pathway, and it is mainly associated with the liver and adipose tissue. All membrane-localized enzymes are coloured dark green in the image. First, dihydroxyacetone phosphate (or glycerone phosphate) from glycolysis is used by the cytosolic enzyme glycerol-3-phosphate dehydrogenase [NAD(+)] to synthesize sn-glycerol 3-phosphate. Second, the mitochondrial outer membrane enzyme glycerol-3-phosphate acyltransferase esterifies an acyl-group to the sn-1 position of sn-glycerol 3-phosphate to form 1-acyl-sn-glycerol 3-phosphate (lysophosphatidic acid or LPA). The next three steps are localized to the endoplasmic reticulum membrane. The enzyme 1-acyl-sn-glycerol-3-phosphate acyltransferase converts LPA into phosphatidic acid (1,2-diacyl-sn-glycerol 3-phosphate) by esterifying an acyl-group to the sn-2 position of the glycerol backbone. Next, magnesium-dependent phosphatidate phosphatase catalyzes the conversion of phosphatidic acid into diacylglycerol. Last, the enzyme diacylglycerol O-acyltransferase synthesizes triacylglycerol from diacylglycerol and a fatty acyl-CoA.

Reactions among these elements:
1. Dihydroxyacetone phosphate + NADH => Glycerol 3-phosphate + NAD; enzyme: Glycerol-3-phosphate dehydrogenase [NAD(+)], cytoplasmic (Gpd1)
2. Isotetracosanoyl-CoA + Glycerol 3-phosphate => Coenzyme A + LysoPA(i-24:0/0:0); enzyme: Glycerol-3-phosphate acyltransferase (Gpam)
3. LysoPA(i-24:0/0:0) + Isooctadecanoyl-CoA => Coenzyme A + PA(i-24:0/i-18:0); enzyme: 1-Acyl-sn-glycerol-3-phosphate acyltransferase (Agpat2)
4. PA(i-24:0/i-18:0) + Water => DG(i-24:0/i-18:0/0:0) + Phosphate; enzyme: Phosphatidate phosphatase (Lpin1)
5. DG(i-24:0/i-18:0/0:0) + Heptadecanoyl-CoA => TG(i-24:0/i-18:0/17:0) + Coenzyme A; enzyme: Diacylglycerol O-acyltransferase

Proteins:
Glycerol-3-phosphate dehydrogenase [NAD(+)], cytoplasmic (Gpd1, P13707)

Metabolites:
Coenzyme A; DG(i-24:0/i-18:0/0:0); Dihydroxyacetone phosphate; Glycerol 3-phosphate; Heptadecanoyl-CoA; Hydrogen Ion; Isooctadecanoyl-CoA; Isotetracosanoyl-CoA; LysoPA(i-24:0/0:0); NAD; NADH; PA(i-24:0/i-18:0); Phosphate; TG(i-24:0/i-18:0/17:0); Water

References:
PMID 3027100, PMID 3755721, PMID 3015943, PMID 1721057, PMID 16682971, PMID 16141072, PMID 9299423, PMID 14656967, PMID 15367102, PMID 11792863, PMID 11138012, PMID 9789033

Pathway: De Novo Triacylglycerol Biosynthesis TG(i-24:0/i-18:0/17:0) (SMP0149978)